A KEGG organism pathway
Organism: Pseudomonas sp. ML2-2023-3 (Prokaryotes > Bacteria > other Gammaproteobacteria > Pseudomonas)
Projected from a reference pathway through KEGG orthologs, so not all of it need apply to this organism.
Only part of this genome's gene assignments is listed here.

## Reactions
5-Carboxy-2-pentenoyl-CoA => (3S)-3-Hydroxyadipyl-CoA. 5-Carboxy-2-pentenoyl-CoA + H2O <=> (3S)-3-Hydroxyadipyl-CoA (R06942, EC 4.2.1.17). Catalysed by 3-hydroxyacyl-CoA dehydrogenase / enoyl-CoA hydratase / 3-hydroxybutyryl-CoA epimerase / enoyl-CoA isomerase: fadB (V6P94_10360).
(3S)-3-Hydroxyadipyl-CoA => 3-Oxoadipyl-CoA. (3S)-3-Hydroxyadipyl-CoA + NAD+ <=> 3-Oxoadipyl-CoA + NADH + H+ (R06941, EC 1.1.1.35). Catalysed by 3-hydroxyacyl-CoA dehydrogenase / enoyl-CoA hydratase / 3-hydroxybutyryl-CoA epimerase / enoyl-CoA isomerase: fadB.

This pathway is Caprolactam degradation - Pseudomonas sp. ML2-2023-3.
KEGG pathway psml00930
Class: Metabolism > Xenobiotics biodegradation and metabolism
